Path2Models BMID000000140271: genome-scale metabolic model of Ferrimonas balearica (strain DSM 9799 / CCM 4581 / PAT)
Generated automatically from KEGG and MetaCyc with the SuBliMinaL Toolbox for the Path2Models project (PMID 24180668). The file also holds 1953 placeholder transport steps without genes, one for each metabolite, which are not listed.

The model has 1988 reactions, 3845 metabolites and 1610 genes. Metabolites by compartment: intracellular 1906, extracellular 1906, biomass 33.
The model assigns no subsystems; reactions are grouped by the KEGG pathway of their KEGG reaction, so a group may be only a fragment of its pathway. Arrows are two-way because the pipeline did not curate directions.

Subsystems (reactions, genes):
- Reactions with no subsystem: 799, 587
- Purine metabolism: 94, 133
- Pyrimidine metabolism: 76, 78
- Arginine and proline metabolism: 62, 82
- Glycolysis / Gluconeogenesis: 45, 57
- Pyruvate metabolism: 40, 67
- Cysteine and methionine metabolism: 40, 44
- Porphyrin and chlorophyll metabolism: 35, 48
- Fatty acid degradation: 34, 25
- Glycine, serine and threonine metabolism: 33, 54
- Valine, leucine and isoleucine degradation: 33, 34
- Glyoxylate and dicarboxylate metabolism: 33, 63
- Alanine, aspartate and glutamate metabolism: 32, 67
- Fatty acid biosynthesis: 30, 18
- Ubiquinone and other terpenoid-quinone biosynthesis: 30, 35
- Phenylalanine, tyrosine and tryptophan biosynthesis: 30, 43
- Folate biosynthesis: 29, 36
- Carbon fixation pathways in prokaryotes: 28, 74
- Glycerophospholipid metabolism: 28, 31
- Methane metabolism: 27, 62
- Pentose phosphate pathway: 27, 38
- Amino sugar and nucleotide sugar metabolism: 27, 42
- Citrate cycle (TCA cycle): 26, 44
- One carbon pool by folate: 26, 23
- Fatty acid elongation: 25, 17
- Butanoate metabolism: 24, 37
- Valine, leucine and isoleucine biosynthesis: 24, 22
- Propanoate metabolism: 23, 26
- Aminoacyl-tRNA biosynthesis: 23, 46
- Nicotinate and nicotinamide metabolism: 22, 25
- Carbon fixation in photosynthetic organisms: 21, 40
- Glutathione metabolism: 20, 36
- Nitrogen metabolism: 20, 31
- Pantothenate and CoA biosynthesis: 20, 31
- Histidine metabolism: 20, 31
- Phenylalanine metabolism: 20, 24
- Terpenoid backbone biosynthesis: 18, 22
- Lipopolysaccharide biosynthesis: 18, 24
- Vitamin B6 metabolism: 18, 14
- Starch and sucrose metabolism: 16, 22
- Lysine biosynthesis: 16, 30
- Biotin metabolism: 16, 16
- Tyrosine metabolism: 15, 22
- Sulfur metabolism: 15, 25
- Peptidoglycan biosynthesis: 14, 20
- Selenocompound metabolism: 14, 13
- Thiamine metabolism: 14, 12
- Lysine degradation: 13, 15
- Riboflavin metabolism: 13, 16
- beta-Alanine metabolism: 12, 14
- alpha-Linolenic acid metabolism: 12, 12
- Biosynthesis of unsaturated fatty acids: 11, 16
- Tryptophan metabolism: 11, 13
- Fructose and mannose metabolism: 10, 9
- Galactose metabolism: 9, 12
- Benzoate degradation: 9, 10
- Glycerolipid metabolism: 8, 16
- Inositol phosphate metabolism: 7, 9
- D-Glutamine and D-glutamate metabolism: 7, 24
- Streptomycin biosynthesis: 7, 12
- Geraniol degradation: 6, 6
- Ether lipid metabolism: 6, 3
- Chloroalkane and chloroalkene degradation: 6, 6
- Phenylpropanoid biosynthesis: 6, 4
- Steroid degradation: 6, 1
- Pentose and glucuronate interconversions: 5, 16
- Cyanoamino acid metabolism: 5, 12
- Taurine and hypotaurine metabolism: 5, 14
- C5-Branched dibasic acid metabolism: 5, 9
- Glucosinolate biosynthesis: 4, 4
- Tropane, piperidine and pyridine alkaloid biosynthesis: 4, 4
- Polyketide sugar unit biosynthesis: 4, 9
- Arachidonic acid metabolism: 4, 7
- Lipoic acid metabolism: 4, 2
- Ascorbate and aldarate metabolism: 3, 7
- Aminobenzoate degradation: 3, 7
- Synthesis and degradation of ketone bodies: 3, 5
- Styrene degradation: 3, 6
- Xylene degradation: 3, 2
- Butirosin and neomycin biosynthesis: 3, 3
- Limonene and pinene degradation: 3, 3
- Caprolactam degradation: 3, 4
- Retinol metabolism: 3, 4
- Penicillin and cephalosporin biosynthesis: 2, 2
- Novobiocin biosynthesis: 2, 5
- Isoquinoline alkaloid biosynthesis: 2, 4
- Phosphonate and phosphinate metabolism: 2, 2
- D-Alanine metabolism: 2, 5
- Naphthalene degradation: 2, 3
- Glycosaminoglycan biosynthesis - chondroitin sulfate / dermatan sulfate: 2, 1
- Glycosphingolipid biosynthesis - ganglio series: 2, 1
- Glycosaminoglycan degradation: 2, 1
- Toluene degradation: 2, 3
- Biosynthesis of siderophore group nonribosomal peptides: 1, 2
- Dioxin degradation: 1, 2
- Benzoxazinoid biosynthesis: 1, 3
- Biosynthesis of vancomycin group antibiotics: 1, 3
- Tetracycline biosynthesis: 1, 4
- Aflatoxin biosynthesis: 1, 4
- Biosynthesis of type II polyketide products: 1, 1
- Linoleic acid metabolism: 1, 1
- Zeatin biosynthesis: 1, 1
- Biosynthesis of ansamycins: 1, 1
- Ethylbenzene degradation: 1, 2
- Polycyclic aromatic hydrocarbon degradation: 1, 0
- Drug metabolism - other enzymes: 1, 1
- Sesquiterpenoid and triterpenoid biosynthesis: 1, 0
- Insect hormone biosynthesis: 1, 0
- Indole alkaloid biosynthesis: 1, 1
- Chlorocyclohexane and chlorobenzene degradation: 1, 2
- Atrazine degradation: 1, 1

Biomass reaction BIOMASS_REACTION: glycine + L-tyrosine zwitterion + L-aspartate(1-) + L-lysinium(1+) + L-threonine zwitterion + L-isoleucine zwitterion + L-leucine zwitterion + L-valine zwitterion + L-argininium(1+) + L-asparagine zwitterion + glutamate(1-) + L-glutamine zwitterion + L-proline + L-histidine zwitterion + L-alanine zwitterion + L-serine + L-cysteine zwitterion + L-methionine zwitterion + L-phenylalanine + L-tryptophan zwitterion + AMP + GMP(3-) + CMP + UMP(2-) + dAMP + dGMP(2-) + dCMP(2-) + dTMP + glycogen + ATP => ADP + phosphate + biomass